Histidine metabolism in Acinetobacter baumannii strain 470.1737
Subsystem of iCN718 strain model 470.1737, a genome-scale metabolic model of Acinetobacter baumannii strain 470.1737. It holds 18 reactions and 27 genes.

1. ATP phosphoribosyltransferase, EC 2.4.2.17
   ATP C10H12N5O13P3 + 5-Phospho-alpha-D-ribose 1-diphosphate → Diphosphate + 1-(5-Phosphoribosyl)-ATP  (cytosol)
   Genes: ABAYE2593 or ABAYE3132

2. Phosphoribosyl-ATP pyrophosphatase, EC 3.6.1.31
   H2O + 1-(5-Phosphoribosyl)-ATP → H+ + Diphosphate + 1-(5-Phosphoribosyl)-AMP  (cytosol)
   Genes: ABAYE3428

3. Phosphoribosyl-AMP cyclohydrolase, EC 3.5.4.19
   H2O + 1-(5-Phosphoribosyl)-AMP → 1-(5-Phosphoribosyl)-5-[(5-phosphoribosylamino)methylideneamino]imidazole-4-carboxamide  (cytosol)
   Genes: ABAYE3428

4. 1-(5-phosphoribosyl)-5-[(5-phosphoribosylamino)methylideneamino)imidazole-4-carboxamide isomerase, EC 5.3.1.16
   1-(5-Phosphoribosyl)-5-[(5-phosphoribosylamino)methylideneamino]imidazole-4-carboxamide → 5-[(5-phospho-1-deoxyribulos-1-ylamino)methylideneamino]-1-(5-phosphoribosyl)imidazole-4-carboxamide  (cytosol)
   Genes: ABAYE0250

5. Imidazole-glycerol-3-phosphate synthase, EC 2.4.2.-, 4.1.3.-, 4.3.2.
   L-Glutamine + 5-[(5-phospho-1-deoxyribulos-1-ylamino)methylideneamino]-1-(5-phosphoribosyl)imidazole-4-carboxamide → 5-Amino-1-(5-Phospho-D-ribosyl)imidazole-4-carboxamide + D-erythro-1-(Imidazol-4-yl)glycerol 3-phosphate + L-Glutamate + H+  (cytosol)
   Genes: ABAYE0243 or ABAYE0253

6. Imidazoleglycerol-phosphate dehydratase, EC 4.2.1.19
   D-erythro-1-(Imidazol-4-yl)glycerol 3-phosphate → H2O + 3-(Imidazol-4-yl)-2-oxopropyl phosphate  (cytosol)
   Genes: ABAYE0254

7. Histidinol-phosphate transaminase, EC 2.6.1.9
   L-Glutamate + 3-(Imidazol-4-yl)-2-oxopropyl phosphate → 2-Oxoglutarate + L-Histidinol phosphate  (cytosol)
   Genes: ABAYE3130

8. Histidinol-phosphatase, EC 3.1.3.15
   H2O + L-Histidinol phosphate → L-Histidinol + Phosphate  (cytosol)

9. Histidinol dehydrogenase, EC 1.1.1.23
   H2O + L-Histidinol + 2 Nicotinamide adenine dinucleotide → 3 H+ + L-Histidine + 2 Nicotinamide adenine dinucleotide - reduced  (cytosol)
   Genes: ABAYE3131

10. HnRNP arginine N methyltransferase, EC 2.1.1.-
   S-Adenosyl-L-methionine + L-Histidine → N pai Methyl L histidine C7H11N3O2 + S-Adenosyl-L-homocysteine + H+  (cytosol)
   Genes: ABAYE0624 or ABAYE2481 or ABAYE2566 or ABAYE2771 or ABAYE2871

11. Histidyl-tRNA synthetase, EC 6.1.1.21
   ATP C10H12N5O13P3 + L-Histidine + TRNA(His) → AMP C10H12N5O7P + L-Histidyl-tRNA(His) + Diphosphate  (cytosol)
   Genes: ABAYE3262

12. Histidase r, EC 4.3.1.3
   L-Histidine → Ammonium + Urocanate  (cytosol)
   Genes: ABAYE0076

13. Urocanase, EC 4.2.1.49
   H2O + Urocanate → 4-Imidazolone-5-propanoate  (cytosol)
   Genes: ABAYE0075

14. Imidazolonepropionase, EC 3.5.2, 3.5.2.7
   4-Imidazolone-5-propanoate + H2O → N-Formimidoyl-L-glutamate + H+  (cytosol)
   Genes: ABAYE0078

15. Formimidoylglutamase, EC 3.5.3.8
   N-Formimidoyl-L-glutamate + H2O + H+ → Formamide + L-Glutamate  (cytosol)
   Genes: ABAYE0079

16. Histidine decarboxylase, EC 4.1.1.22, 4.1.1.28
   2 H+ + L-Histidine ⇌ CO2 + Histamine extracellular  (cytosol)
   Genes: ABAYE1098

17. Imidazole acetaldeyde dehydrogenase, EC 1.2.1.3
   H2O + Imidazole-4-acetaldehyde + Nicotinamide adenine dinucleotide → 2 H+ + Imidazole-4-acetate + Nicotinamide adenine dinucleotide - reduced  (cytosol)
   Genes: ABAYE1028 or ABAYE1460 or ABAYE2837

18. FBFMO
   2 Hydantoin-propionate ⇌ 2 Imidazole-4-acetate + O2  (cytosol)
   Genes: ABAYE0129 or ABAYE0435 or ABAYE2606 or ABAYE2614